One subsystem of GEM-MIT1002_RAST_SEED_model (C-CoMP-STC/GEM-mit1002), a genome-scale metabolic model of Alteromonas macleodii: 19 reactions and 9 genes.
The model file names no subsystems; reactions are grouped by the subsystem or pathway that their identifiers have in BiGG, VMH, KEGG or MetaCyc, so a group may be only a fragment of its pathway.

reaction | equation | compartment | EC | gene rule | PMID
(S)-3-Hydroxytetradecanoyl-CoA:NAD+ oxidoreductase | NAD + (S)-3-Hydroxytetradecanoyl-CoA <=> NADH + H+ + 3-Oxotetradecanoyl-CoA | cytosol_0 | 1.1.1.211, 1.1.1.35 | MIT1002_01862 | -
Lauroyl-CoA:acetyl-CoA C-acyltransferase | Acetyl-CoA + Lauroyl-CoA <=> CoA + 3-Oxotetradecanoyl-CoA | cytosol_0 | 2.3.1.16 | MIT1002_01751 or MIT1002_01671 or MIT1002_01286 or MIT1002_00574 | -
(S)-3-Hydroxyhexadecanoyl-CoA hydro-lyase | (S)-3-Hydroxyhexadecanoyl-CoA <=> H2O + (2E)-Hexadecenoyl-CoA | cytosol_0 | 4.2.1.17, 4.2.1.74 | MIT1002_01313 or MIT1002_02260 or MIT1002_02567 | -
(S)-Hydroxyhexanoyl-CoA:NAD+ oxidoreductase | NAD + (S)-Hydroxyhexanoyl-CoA <=> NADH + H+ + 3-Oxohexanoyl-CoA | cytosol_0 | 1.1.1.211, 1.1.1.35 | MIT1002_01862 | -
butanoyl CoA acetyl CoA C butanoyltransferase | Acetyl-CoA + Butyryl-CoA <=> CoA + 3-Oxohexanoyl-CoA | cytosol_0 | 2.3.1.16, 2.3.1.9 | MIT1002_01671 or MIT1002_01751 or MIT1002_01286 or MIT1002_00574 | -
(S)-Hydroxyhexanoyl-CoA hydro-lyase | (S)-Hydroxyhexanoyl-CoA <=> H2O + (2E)-Hexenoyl-CoA | cytosol_0 | 4.2.1.-, 4.2.1.17, 4.2.1.74 | MIT1002_02905 | -
(S)-3-Hydroxyhexadecanoyl-CoA:NAD+ oxidoreductase | NAD + (S)-3-Hydroxyhexadecanoyl-CoA <=> NADH + H+ + 3-Oxopalmitoyl-CoA | cytosol_0 | 1.1.1.211, 1.1.1.35 | MIT1002_01862 | -
myristoyl-CoA:acetylCoA C-myristoyltransferase | Acetyl-CoA + Myristoyl-CoA <=> CoA + 3-Oxopalmitoyl-CoA | cytosol_0 | 2.3.1.155, 2.3.1.16 | MIT1002_00574 or MIT1002_01286 or MIT1002_01671 or MIT1002_01751 | -
Hexanoyl-CoA:acetyl-CoA C-acyltransferase | Acetyl-CoA + Hexanoyl-CoA <=> CoA + 3-Oxooctanoyl-CoA | cytosol_0 | 2.3.1.16 | MIT1002_01671 or MIT1002_01751 or MIT1002_00574 or MIT1002_01286 | -
(S)-Hydroxyoctanoyl-CoA:NAD+ oxidoreductase | NAD + (S)-Hydroxyoctanoyl-CoA <=> NADH + H+ + 3-Oxooctanoyl-CoA | cytosol_0 | 1.1.1.211, 1.1.1.35 | MIT1002_01862 | -
(S)-Hydroxydecanoyl-CoA hydro-lyase | (S)-Hydroxydecanoyl-CoA <=> H2O + (2E)-Decenoyl-CoA | cytosol_0 | 4.2.1.17, 4.2.1.74 | MIT1002_02905 or MIT1002_01313 or MIT1002_02567 or MIT1002_02260 | -
(S)-3-Hydroxydodecanoyl-CoA hydro-lyase | (S)-3-Hydroxydodecanoyl-CoA <=> H2O + (2E)-Dodecenoyl-CoA | cytosol_0 | 4.2.1.17, 4.2.1.74 | MIT1002_02567 or MIT1002_02260 or MIT1002_01313 | -
(S)-Hydroxydecanoyl-CoA:NAD+ oxidoreductase | NAD + (S)-Hydroxydecanoyl-CoA <=> NADH + H+ + 3-Oxodecanoyl-CoA | cytosol_0 | 1.1.1.211, 1.1.1.35 | MIT1002_01862 | -
Octanoyl-CoA:acetyl-CoA C-acyltransferase | Acetyl-CoA + Octanoyl-CoA <=> CoA + 3-Oxodecanoyl-CoA | cytosol_0 | 2.3.1.16 | MIT1002_01286 or MIT1002_00574 or MIT1002_01751 or MIT1002_01671 | -
(S)-Hydroxyoctanoyl-CoA hydro-lyase | (S)-Hydroxyoctanoyl-CoA <=> H2O + (2E)-Octenoyl-CoA | cytosol_0 | 4.2.1.17, 4.2.1.74 | MIT1002_01313 or MIT1002_02905 or MIT1002_02260 or MIT1002_02567 | -
Decanoyl-CoA:acetyl-CoA C-acyltransferase | Acetyl-CoA + Decanoyl-CoA <=> CoA + 3-Oxododecanoyl-CoA | cytosol_0 | 2.3.1.16 | MIT1002_01671 or MIT1002_01751 or MIT1002_01286 or MIT1002_00574 | -
(S)-3-Hydroxydodecanoyl-CoA:NAD+ oxidoreductase | NAD + (S)-3-Hydroxydodecanoyl-CoA <=> NADH + H+ + 3-Oxododecanoyl-CoA | cytosol_0 | 1.1.1.211, 1.1.1.35 | MIT1002_01862 | -
(3S)-3-Hydroxyacyl-CoA:NAD+ oxidoreductase | NAD + (S)-3-Hydroxyacyl-CoA <=> NADH + H+ + 3-Oxoacyl-CoA | cytosol_0 | 1.1.1.-, 1.1.1.211, 1.1.1.35 | MIT1002_01862 | -
(S)-3-Hydroxytetradecanoyl-CoA hydro-lyase | (S)-3-Hydroxytetradecanoyl-CoA <=> H2O + (2E)-Tetradecenoyl-CoA | cytosol_0 | 4.2.1.17, 4.2.1.74 | MIT1002_02567 or MIT1002_02260 or MIT1002_01313 | -

Genes: MIT1002_01862, MIT1002_01313, MIT1002_02260, MIT1002_02567, MIT1002_01671, MIT1002_01751, MIT1002_01286, MIT1002_00574, MIT1002_02905

Subsystem: Fatty acid elongation